One subsystem of AGORA2 Salmonella enterica subsp enterica serovar Gallinarum str 9184, a genome-scale metabolic model of Salmonella enterica subsp enterica serovar Gallinarum str 9184, version 2.01: 3 reactions and 2 genes.

- Glycodeoxycholic Acid + H2O -> deoxycholic acid + Glycine + H+ in the periplasm. Glycodeoxycholate hydrolysis by bile salt hydrolase (EC 3.5.1.24), periplasmatic, no gene assigned.
- 3alpha,7alpha,12alpha,24-Tetrahydroxy-5beta-cholestanoyl-CoA + NAD+ <-> 3alpha,7alpha,12alpha-trihydroxy-24-oxo-5beta-cholestan-26-oyl-CoA(4-) + H+ + NADH in the cytosol. rxn03289, encoded by SEEG9184_RS03740 or SEEG9184_RS08485.
- H2O + Taurodeoxycholic acid -> deoxycholic acid + Taurine in the periplasm. Taurodeoxycholate hydrolysis by bile salt hydrolase (EC 3.5.1.24), periplasmatic, no gene assigned.

Genes: SEEG9184_RS03740, SEEG9184_RS08485

Subsystem: Bile acid metabolism